1807500.0 (lanl/friendlyNets): Glycolysis / Gluconeogenesis
Organism: Branchiibius sp. NY16-3462-2
16 reactions and 26 genes.
The model file names no subsystems; reactions are grouped by the subsystem or pathway that their identifiers have in BiGG, VMH, KEGG or MetaCyc, so a group may be only a fragment of its pathway.

1. D-Glyceraldehyde-3-phosphate:NAD+ oxidoreductase(phosphorylating), EC 1.2.1.12, 1.2.1.59
   NAD + Phosphate + Glyceraldehyde3-phosphate <=> 1,3-Bisphospho-D-glycerate + NADH + H+  (cytosol)
   Genes: KYH44389.1

2. ATP:3-phospho-D-glycerate 1-phosphotransferase, EC 2.7.2.3
   ATP + 3-Phosphoglycerate <=> ADP + 1,3-Bisphospho-D-glycerate  (cytosol)
   Genes: KYH44390.1

3. GTP:oxaloacetate carboxy-lyase (adding GTP;phosphoenolpyruvate-forming), EC 4.1.1.32
   Oxaloacetate + GTP => CO2 + GDP + Phosphoenolpyruvate  (cytosol)
   Genes: KYH44690.1

4. 2-phospho-D-glycerate hydro-lyase (phosphoenolpyruvate-forming), EC 4.2.1.11
   2-Phospho-D-glycerate <=> H2O + Phosphoenolpyruvate  (cytosol)
   Genes: KYH45700.1

5. beta-D-Glucose 6-phosphate ketol-isomerase, EC 5.3.1.9
   beta-D-Glucose 6-phosphate <=> D-fructose-6-phosphate  (cytosol)
   Genes: KYH44223.1

6. (S)-Lactate:NAD+ oxidoreductase, EC 1.1.1.27
   NAD + L-Lactate <=> NADH + Pyruvate + H+  (cytosol)
   Genes: KYH44431.1 or KYH44148.1

7. ATP:pyruvate 2-O-phosphotransferase, EC 2.7.1.40
   ATP + Pyruvate => ADP + Phosphoenolpyruvate + H+  (cytosol)
   Genes: KYH44331.1

8. pyruvate:thiamin diphosphate acetaldehydetransferase (decarboxylating), EC 1.2.4.1, 2.2.1.6, 4.1.1.1
   Pyruvate + TPP + H+ => CO2 + 2-Hydroxyethyl-ThPP  (cytosol)
   Genes: (KYH45771.1 and KYH46323.1) or KYH43693.1

9. 2-(alpha-Hydroxyethyl)thiamine diphosphate:lipoamide, EC 1.2.4.1
   2-Hydroxyethyl-ThPP + Lipoamide <=> S-Acetyldihydrolipoamide + TPP  (cytosol)
   Genes: KYH43693.1

10. acetyl-CoA:enzyme N6-(dihydrolipoyl)lysine S-acetyltransferase, EC 2.3.1.12
   Acetyl-CoA + Dihydrolipoamide <=> CoA + S-Acetyldihydrolipoamide  (cytosol)
   Genes: KYH44003.1

11. D-glyceraldehyde-3-phosphate aldose-ketose-isomerase, EC 5.3.1.1
   Glyceraldehyde3-phosphate <=> Glycerone-phosphate  (cytosol)
   Genes: KYH44391.1

12. 2-Phospho-D-glycerate 2,3-phosphomutase, EC 5.4.2.1, 5.4.2.11, 5.4.2.12
   2-Phospho-D-glycerate <=> 3-Phosphoglycerate  (cytosol)
   Genes: KYH44453.1 or KYH45746.1

13. Ethanol:NAD+ oxidoreductase, EC 1.1.1.1, 1.1.1.71
   Ethanol + NAD <=> NADH + H+ + Acetaldehyde  (cytosol)
   Genes: KYH46377.1 or KYH46109.1 or KYH43750.1 or KYH44279.1

14. Acetaldehyde:NAD+ oxidoreductase, EC 1.2.1.3, 1.2.1.5
   H2O + NAD + Acetaldehyde => NADH + Acetate + 2 H+  (cytosol)
   Genes: KYH45209.1 or KYH45362.1 or KYH44853.1 or KYH44336.1 or KYH45217.1

15. Acetate:CoA ligase (AMP-forming), EC 6.2.1.1
   ATP + CoA + Acetate => PPi + AMP + Acetyl-CoA + H+  (cytosol)
   Genes: KYH42888.1

16. alpha-D-Glucose 1-phosphate 1,6-phosphomutase, EC 5.4.2.2, 5.4.2.5
   Glucose-1-phosphate <=> D-glucose-6-phosphate  (cytosol)
   Genes: KYH45797.1